One subsystem of AGORA2 Enterococcus faecalis SF24397, a genome-scale metabolic model of Enterococcus faecalis SF24397, version 2.01: 5 reactions and 5 genes.

1. Hydroxymethylglutaryl CoA synthase, EC 2.3.3.10
   CoA + H+ + Hydroxymethylglutaryl-CoA <-> Acetoacetyl-CoA + Acetyl-CoA + H2O  (cytosol)
   Genes: UCA_RS09115

2. Mevalonate Kinase (ATP) Cytosol
   ATP + (R)-mevalonate -> (R)-5-phosphonatomevalonate(3-) + ADP + H+  (cytosol)
   Genes: UCA_RS06750

3. Phosphomevalonate Kinase, Cytosol
   (R)-5-phosphonatomevalonate(3-) + ATP -> (R)-5-Diphosphomevalonate + ADP  (cytosol)
   Genes: UCA_RS06740

4. Diphosphomevalonate Decarboxylase, Cytosol
   (R)-5-Diphosphomevalonate + ATP -> ADP + CO2 + Isopentenyl diphosphate + phosphate  (cytosol)
   Genes: UCA_RS06745

5. Isopentenyl-Diphosphate D-Isomerase, EC 5.3.3.2
   Isopentenyl diphosphate <-> Dimethylallyl diphosphate  (cytosol)
   Genes: UCA_RS06735

Subsystem: Squalene and cholesterol synthesis